GCA_029023785.1 (dienerlab/2026_strain_course): parathion degradation
Organism: an organism or community that the file does not name
3 reactions and 1 gene.

1. rxn03721 (rxn03721_c0), EC 3.1.8.1
   H2O + DNTP <-> H+ + PNP + DETP  (cytosol)
   Genes: CP118955_1_1974

2. rxn03837 (rxn03837_c0), EC 3.1.8.1
   H2O + Paraoxon <-> H+ + PNP + Diethylphosphoric acid  (cytosol)
   Genes: CP118955_1_1974

3. rxn11584 (rxn11584_c0), EC 3.1.8.1
   H2O + Aryl dialkyl phosphate <-> H+ + Phenol + Dialkyl phosphate  (cytosol)
   Genes: CP118955_1_1974